N10-formyl-tetrahydrofolate biosynthesis in Phaeodactylum tricornutum
Subsystem of 16bestgem Phaeodactylum tricornutum, a genome-scale metabolic model of Phaeodactylum tricornutum. It holds 8 reactions and 29 genes.

1. 5-Formyltetrahydrofolate cyclo-ligase (ADP-forming) (5-FORMYL-THF-CYCLO-LIGASE-RXN)
   a (6S)-5-formyltetrahydrofolate + ATP => a 5,10-methenyltetrahydrofolate + ADP + phosphate  (cytosol)
   Genes: (PHATRDRAFT_32823) or (PHATRDRAFT_45875)

2. 5,10-Methenyltetrahydrofolate 5-hydrolase(decyclizing) (METHENYLTHFCYCLOHYDRO-RXN)
   a 5,10-methenyltetrahydrofolate + H2O <=> an N10-formyltetrahydrofolate + H+  (cytosol)
   Genes: (PHATRDRAFT_49229) or (PHATRDRAFT_23623) or (PHATRDRAFT_34672)

3. 5,10-methylenetetrahydrofolate:NADP+ oxidoreductase (METHYLENETHFDEHYDROG-NADP-RXN)
   a 5,10-methylenetetrahydrofolate + NADP+ <=> a 5,10-methenyltetrahydrofolate + NADPH  (cytosol)
   Genes: (PHATRDRAFT_49229) or (PHATR_28181 and PHATRDRAFT_4402) or (PHATRDRAFT_23623) or (PHATR_28181)

4. methionine synthase (HOMOCYSMETB12-RXN)
   a 5-methyltetrahydrofolate + L-homocysteine => L-methionine + a tetrahydrofolate  (cytosol)
   Genes: (PHATRDRAFT_23399) or (PHATRDRAFT_28056)

5. glycine decarboxylase p- protein (GCVMULTI-RXN)
   glycine + a tetrahydrofolate + NAD+ <=> ammonium + CO2 + NADH + a 5,10-methylenetetrahydrofolate  (cytosol)
   Genes: (PHATRDRAFT_32847) or (PHATRDRAFT_bd521) or (PHATR_13235) or (PHATRDRAFT_22187) or (PHATRDRAFT_56477)

6. serine hydroxymethyltransferase (GLYOHMETRANS-RXN)
   L-serine + a tetrahydrofolate <=> H2O + glycine + a 5,10-methylenetetrahydrofolate  (cytosol)
   Genes: (PHATRDRAFT_54015 and PHATRDRAFT_8717) or (PHATR_18665) or (PHATRDRAFT_8717) or (PHATRDRAFT_54015)

7. 5,10-Methylenetetrahydrofolate:dUMP C-methyltransferase (THYMIDYLATESYN-RXN)
   a 5,10-methylenetetrahydrofolate + dUMP => dTMP + a 7,8-dihydrofolate  (cytosol)
   Genes: (PHATRDRAFT_2087) or (PHATRDRAFT_10089) or (PHATR_21073) or (PHATRDRAFT_2087 and PHATRDRAFT_1690) or (PHATRDRAFT_8747) or (PHATRDRAFT_17628) or (PHATRDRAFT_1690) or (PHATRDRAFT_47536) or (PHATRDRAFT_16105 and PHATRDRAFT_11183)

8. 5,6,7,8-Tetrahydrofolate:NADP+ oxidoreductase (DIHYDROFOLATEREDUCT-RXN)
   NADPH + a 7,8-dihydrofolate + H+ => a tetrahydrofolate + NADP+  (cytosol)
   Genes: (PHATRDRAFT_40162) or (PHATRDRAFT_2087 and PHATRDRAFT_1690) or (PHATR_21073) or (PHATRDRAFT_2087) or (PHATRDRAFT_1690) or (PHATRDRAFT_47432) or (PHATRDRAFT_44690)